Cardiolipin Biosynthesis CL(14:0/14:0/14:0/18:1(11Z)) (PW008071)

Organism: Saccharomyces cerevisiae S288C
Source: YMDB

Reactions of these enzymes among the pathway's metabolites
1. PA(14:0/14:0) + hydron + Cytidine triphosphate => Pyrophosphate + CDP-DG(14:0/14:0); enzyme: Phosphatidate cytidylyltransferase (CDS1), Phosphatidate cytidylyltransferase, mitochondrial (TAM41)
2. CDP-DG(14:0/14:0) + Glycerol 3-phosphate => PGP(14:0/14:0) + hydron + Cytidine monophosphate; enzyme: CDP-diacylglycerol--glycerol-3-phosphate 3-phosphatidyltransferase (PGS1)
3. PGP(14:0/14:0) + water => phosphate + PG(14:0/14:0); enzyme: Phosphatidylglycerophosphatase GEP4, mitochondrial (GEP4)
4. PG(14:0/14:0) + CDP-DG(14:0/18:1(11Z)) => Cytidine monophosphate + Hydrogen Ion + CL(14:0/14:0/14:0/18:1(11Z)); enzyme: Cardiolipin synthase (CRD1)
5. CL(14:0/14:0/14:0/18:1(11Z)) => 1-MLCL(0:0/14:0/14:0/14:0); enzyme: Cld1p (N1P9W4)
6. 2-MLCL(14:0/14:0/14:0/0:0) => CL(14:0/14:0/14:0/18:1(11Z)); enzyme: Taz1p (N1NWI7)

Proteins
Probable 1-acyl-sn-glycerol-3-phosphate acyltransferase (SLC1, YDL052C, P33333); Glycerol-3-phosphate O-acyltransferase 1 (GPT1, YBL011W, P32784); Glycerol-3-phosphate O-acyltransferase 2 (GPT2, YKR067W, P36148); Lysophospholipid acyltransferase (ALE1, YOR175C, Q08548); CDP-diacylglycerol--glycerol-3-phosphate 3-phosphatidyltransferase (PGS1, YCL004W, P25578); Phosphatidate cytidylyltransferase (CDS1, YBR029C, P38221); Cardiolipin synthase (CRD1, YDL142C, Q07560); Lipase 5 (TGL5, YOR081C, Q12043); Lipase 4 (TGL4, YKR089C, P36165); Phosphatidylglycerophosphatase GEP4, mitochondrial (GEP4, YHR100C, P38812); Taz1p (N1NWI7); Cld1p (N1P9W4); Mitochondrial distribution and morphology protein 35 (MDM35, YKL053C-A, O60200); Mitochondrial distribution and morphology protein 10 (MDM10, YAL010C, P18409); Maintenance of mitochondrial morphology protein 1 (MMM1, YLL006W, P41800); Mitochondrial distribution and morphology protein 34 (MDM34, YGL219C, P53083); Phosphatidate cytidylyltransferase, mitochondrial (TAM41, YGR046W, P53230); Protein UPS1, mitochondrial (UPS1, YLR193C, Q05776); Lysophosphatidic acid:oleoyl-CoA acyltransferase 1 (LOA1, YPR139C, Q06508); Mitochondrial distribution and morphology protein 12 (MDM12, YOL009C, Q92328)

Metabolites
Coenzyme A; Glycerol 3-phosphate; Pyrophosphate; LPA(16:0/0:0); Cytidine triphosphate; Palmityl-CoA; Dihydroxyacetone phosphate; Cytidine monophosphate; NADPH; NADP; hexadec-2-enoyl-CoA; palmitoyl-CoA; hydron; water; phosphate; PA(16:0/16:1(9Z)); CL(14:0/14:0/14:0/18:1(11Z)); 1-MLCL(0:0/14:0/14:0/14:0); 2-MLCL(14:0/14:0/14:0/0:0); CDP-DG(14:0/14:0); CDP-DG(14:0/18:1(11Z)); PA(14:0/14:0); PG(14:0/14:0); Glycerone phosphate; PGP(14:0/14:0)